Pathway: Biosynthesis of secondary metabolites - Desulfosporosinus meridiei (part 2 of 2)
KEGG pathway dmi01110
Organism: Desulfosporosinus meridiei (Prokaryotes > Bacteria > Clostridia > Desulfosporosinus)
Projected from a reference pathway through KEGG orthologs, so not all of it need apply to this organism.

## Further reactions
- trans,trans-Farnesyl diphosphate <=> all-trans-Octaprenyl diphosphate. trans,trans-Farnesyl diphosphate + 5 Isopentenyl diphosphate <=> all-trans-Octaprenyl diphosphate + 5 Diphosphate (R09248, EC 2.5.1.90). Catalysed by octaprenyl-diphosphate synthase: Desmer_1196.
- Acyl-carrier protein + Malonyl-CoA <=> Malonyl-[acyl-carrier protein]. Malonyl-CoA + Acyl-carrier protein <=> CoA + Malonyl-[acyl-carrier protein] (R01626, EC 2.3.1.39). Catalysed by [acyl-carrier-protein] S-malonyltransferase: Desmer_3746.
- Acetyl-CoA <=> Malonyl-CoA. ATP + Acetyl-CoA + HCO3- <=> ADP + Orthophosphate + Malonyl-CoA (R00742, EC 6.4.1.2). Catalysed by acetyl-CoA carboxylase, biotin carboxylase subunit: Desmer_1022; acetyl-CoA carboxylase carboxyl transferase subunit alpha: Desmer_2856; acetyl-CoA carboxylase carboxyl transferase subunit beta: Desmer_2857.
- Acetate <=> Acetyl-CoA. ATP + Acetate + CoA <=> AMP + Diphosphate + Acetyl-CoA (R00235, EC 6.2.1.1). Catalysed by acetyl-CoA synthetase: Desmer_1965, Desmer_3158.
- Propanoyl-CoA + Acetyl-CoA <=> 2-Methylacetoacetyl-CoA. Propanoyl-CoA + Acetyl-CoA <=> CoA + 2-Methylacetoacetyl-CoA (R00927, EC 2.3.1.16). Catalysed by acetyl-CoA acyltransferase: Desmer_0875, Desmer_1517, Desmer_3069.
- Malonyl-CoA <=> Dodecanoyl-[acyl-carrier protein]. Malonyl-CoA + Acetyl-CoA <=> Dodecanoyl-[acyl-carrier protein] (R11671). Catalysed by 3-oxoacyl-[acyl-carrier protein] reductase: Desmer_0567, Desmer_1773, Desmer_1918, Desmer_3745, Desmer_4114; [acyl-carrier-protein] S-malonyltransferase: Desmer_3746.
- L-Aspartate <=> Oxaloacetate. L-Aspartate + 2-Oxoglutarate <=> Oxaloacetate + L-Glutamate (R00355, EC 2.6.1.1). Catalysed by aspartate aminotransferase: Desmer_2778.
- Oxaloacetate <=> Phosphoenolpyruvate. ATP + Oxaloacetate <=> ADP + Phosphoenolpyruvate + CO2 (R00341, EC 4.1.1.49). Catalysed by phosphoenolpyruvate carboxykinase (ATP): Desmer_1239.
- 3-(O-Geranylgeranyl)-sn-glycerol 1-phosphate <=> 2,3-Bis-(O-geranylgeranyl)-sn-glycerol 1-phosphate. Geranylgeranyl diphosphate + 3-(O-Geranylgeranyl)-sn-glycerol 1-phosphate <=> Diphosphate + 2,3-Bis-(O-geranylgeranyl)-sn-glycerol 1-phosphate (R04520, EC 2.5.1.42). Catalysed by geranylgeranylglycerol-phosphate geranylgeranyltransferase: Desmer_2108.
- Pyruvate <=> Phosphoenolpyruvate. ATP + Pyruvate <=> ADP + Phosphoenolpyruvate (R00200, EC 2.7.1.40). Catalysed by pyruvate kinase: Desmer_2066, Desmer_2483.
- Pyruvate <=> Acetyl-CoA. Pyruvate + CoA + NAD+ <=> Acetyl-CoA + CO2 + NADH + H+ (R00209, EC 1.2.1.104). Catalysed by dihydrolipoyl dehydrogenase: Desmer_1926, Desmer_3859.
- Pyruvate <=> Acetyl-CoA. 2 Reduced ferredoxin + Acetyl-CoA + CO2 + 2 H+ <=> 2 Oxidized ferredoxin + Pyruvate + CoA (R01196, EC 1.2.7.1, 1.2.7.11). Catalysed by 2-oxoglutarate/2-oxoacid ferredoxin oxidoreductase subunit alpha: Desmer_3163; 2-oxoglutarate/2-oxoacid ferredoxin oxidoreductase subunit beta: Desmer_3162; pyruvate-ferredoxin/flavodoxin oxidoreductase: Desmer_0023, Desmer_3574.
- Sinapyl alcohol <=> Syringyl lignin (R03919, EC 1.11.1.21). Catalysed by catalase-peroxidase: Desmer_2971.
- (S)-4-Hydroxymandelate <=> 4-Hydroxyphenylglyoxylate. (S)-4-Hydroxymandelate + Oxygen <=> 4-Hydroxyphenylglyoxylate + Hydrogen peroxide (R06633, EC 1.1.3.46). Catalysed by 4-hydroxymandelate oxidase: Desmer_4518.
- L-Tyrosine <=> 3-(4-Hydroxyphenyl)pyruvate. L-Tyrosine + 2-Oxoglutarate <=> 3-(4-Hydroxyphenyl)pyruvate + L-Glutamate (R00734, EC 2.6.1.1, 2.6.1.9). Catalysed by histidinol-phosphate aminotransferase: Desmer_0764; aspartate aminotransferase: Desmer_2778.
- Coniferyl alcohol <=> Guaiacyl lignin (R02596, EC 1.11.1.21). Catalysed by catalase-peroxidase: Desmer_2971.
- 4-Coumaryl alcohol <=> p-Hydroxyphenyl lignin (R04007, EC 1.11.1.21). Catalysed by catalase-peroxidase: Desmer_2971.
- Dimethylallyl diphosphate <=> tRNA containing 6-isopentenyladenosine. Dimethylallyl diphosphate + tRNA adenine <=> Diphosphate + tRNA containing 6-isopentenyladenosine (R01122, EC 2.5.1.75). Catalysed by tRNA dimethylallyltransferase: Desmer_2469.
- Chorismate <=> 3-[(1-Carboxyvinyl)oxy]benzoate. Chorismate <=> 3-[(1-Carboxyvinyl)oxy]benzoate + H2O (R10666, EC 4.2.1.151). Catalysed by chorismate dehydratase: Desmer_2681.
- 3-[(1-Carboxyvinyl)oxy]benzoate <=> 6-Amino-6-deoxyfutalosine. S-Adenosyl-L-methionine + 3-[(1-Carboxyvinyl)oxy]benzoate + H2O <=> 6-Amino-6-deoxyfutalosine + L-Methionine + HCO3- (R10667, EC 2.5.1.120). Catalysed by aminodeoxyfutalosine synthase: Desmer_1198, Desmer_2662.
- Dehypoxanthine futalosine <=> Cyclic dehypoxanthine futalosine. Dehypoxanthine futalosine + S-Adenosyl-L-methionine <=> Cyclic dehypoxanthine futalosine + 5'-Deoxyadenosine + L-Methionine (R08588, EC 1.21.98.1). Catalysed by cyclic dehypoxanthinyl futalosine synthase: Desmer_1199.
- Cyclic dehypoxanthine futalosine <=> 1,4-Dihydroxy-6-naphthoate. Cyclic dehypoxanthine futalosine <=> 1,4-Dihydroxy-6-naphthoate + Glycerone (R08589, EC 4.1.99.29). Catalysed by 5,8-dihydroxy-2-naphthoate synthase: Desmer_0822.
- Menaquinone <=> Menaquinol. Menaquinone + H+ + NADH <=> Menaquinol + NAD+ (R02964, EC 1.6.5.2). Catalysed by NAD(P)H dehydrogenase (quinone): Desmer_2927; NAD(P)H dehydrogenase (quinone): Desmer_1946.
- Futalosine <=> Dehypoxanthine futalosine. Futalosine + H2O <=> Dehypoxanthine futalosine + Hypoxanthine (R08587, EC 3.2.2.26). Catalysed by futalosine hydrolase: Desmer_0821.
- Phylloquinol <=> Phylloquinone. Phylloquinone + NADH + H+ <=> Phylloquinol + NAD+ (R03816, EC 1.6.5.2). Catalysed by NAD(P)H dehydrogenase (quinone): Desmer_2927; NAD(P)H dehydrogenase (quinone): Desmer_1946.
- 2-Oxoglutarate <=> Succinyl-CoA. 2 Reduced ferredoxin + Succinyl-CoA + CO2 + 2 H+ <=> 2 Oxidized ferredoxin + 2-Oxoglutarate + CoA (R01197, EC 1.2.7.11, 1.2.7.3). Catalysed by 2-oxoglutarate/2-oxoacid ferredoxin oxidoreductase subunit alpha: Desmer_3163; 2-oxoglutarate/2-oxoacid ferredoxin oxidoreductase subunit beta: Desmer_3162; 2-oxoglutarate ferredoxin oxidoreductase subunit delta: Desmer_3164; 2-oxoglutarate ferredoxin oxidoreductase subunit gamma: Desmer_3161.
- 2-Oxoglutarate <=> Succinyl-CoA. 2-Oxoglutarate + CoA + NAD+ <=> Succinyl-CoA + CO2 + NADH + H+ (R08549, EC 1.2.1.105). Catalysed by dihydrolipoyl dehydrogenase: Desmer_1926, Desmer_3859.
- L-Glutamate <=> 2-Oxoglutarate. 2 L-Glutamate + NADP+ <=> L-Glutamine + 2-Oxoglutarate + NADPH + H+ (R00114, EC 1.4.1.13). Catalysed by glutamate synthase (NADPH) large chain: Desmer_0878; glutamate synthase (NADPH) small chain: Desmer_0879, Desmer_1028, Desmer_1172.
- L-Glutamate <=> L-Glutamyl 5-phosphate. ATP + L-Glutamate <=> ADP + L-Glutamyl 5-phosphate (R00239, EC 2.7.2.11). Catalysed by glutamate 5-kinase: Desmer_2790.
- L-Glutamate <=> N-Acetyl-L-glutamate. Acetyl-CoA + L-Glutamate <=> CoA + N-Acetyl-L-glutamate (R00259, EC 2.3.1.1). Catalysed by amino-acid N-acetyltransferase: Desmer_2724; glutamate N-acetyltransferase / amino-acid N-acetyltransferase: Desmer_0287.
- N-Acetyl-L-glutamate <=> N-Acetyl-L-glutamate 5-phosphate. ATP + N-Acetyl-L-glutamate <=> ADP + N-Acetyl-L-glutamate 5-phosphate (R02649, EC 2.7.2.8). Catalysed by acetylglutamate kinase: Desmer_0288.
- Uroporphyrinogen I <=> Coproporphyrinogen I. Uroporphyrinogen I <=> Coproporphyrinogen I + 4 CO2 (R04972, EC 4.1.1.37). Catalysed by uroporphyrinogen decarboxylase: Desmer_0824, Desmer_2999, Desmer_3298, Desmer_3470.
- Heme <=> 5-Oxo-delta-bilirubin. Heme + 5 Reduced acceptor + 4 Oxygen <=> 5-Oxo-delta-bilirubin + Fe2+ + Formaldehyde + 5 Acceptor + 4 H2O (R10468, EC 1.14.99.48). Catalysed by heme oxygenase (staphylobilin-producing): Desmer_2655.
- 3-Phospho-D-glycerate <=> 3-Phospho-D-glyceroyl phosphate. ATP + 3-Phospho-D-glycerate <=> ADP + 3-Phospho-D-glyceroyl phosphate (R01512, EC 2.7.2.3). Catalysed by phosphoglycerate kinase: Desmer_4499.
- 3-Phospho-D-glycerate <=> 3-Phosphonooxypyruvate. 3-Phospho-D-glycerate + NAD+ <=> 3-Phosphonooxypyruvate + NADH + H+ (R01513, EC 1.1.1.95). Catalysed by D-3-phosphoglycerate dehydrogenase / 2-oxoglutarate reductase: Desmer_0889.
- L-Serine <=> Pyruvate. L-Serine <=> Pyruvate + Ammonia (R00220, EC 4.3.1.17, 4.3.1.19). Catalysed by L-serine dehydratase: Desmer_3760, Desmer_3761; threonine dehydratase: Desmer_0671.
- L-Serine <=> O-Phospho-L-serine. O-Phospho-L-serine + H2O <=> L-Serine + Orthophosphate (R00582, EC 3.1.3.3). Catalysed by phosphoserine phosphatase: Desmer_2612.
- O-Phospho-L-serine <=> 3-Phosphonooxypyruvate. O-Phospho-L-serine + 2-Oxoglutarate <=> 3-Phosphonooxypyruvate + L-Glutamate (R04173, EC 2.6.1.52). Catalysed by phosphoserine aminotransferase: Desmer_0888.
- L-Cystathionine <=> L-Homocysteine. L-Cystathionine + H2O <=> L-Homocysteine + Ammonia + Pyruvate (R01286, EC 4.4.1.13). Catalysed by cysteine-S-conjugate beta-lyase: Desmer_2154.
- L-Homocysteine <=> L-Methionine. 5-Methyltetrahydrofolate + L-Homocysteine <=> Tetrahydrofolate + L-Methionine (R00946, EC 2.1.1.13). Catalysed by 5-methyltetrahydrofolate--homocysteine methyltransferase: Desmer_0514.
- 2-(2'-Methylthio)ethylmalic acid <=> 3-(2'-Methylthio)ethylmalic acid (R08620, EC 4.2.1.170). Catalysed by 3-isopropylmalate/(R)-2-methylmalate dehydratase large subunit: Desmer_2275.
- 2-Oxo-5-methylthiopentanoic acid <=> Homomethionine. 2-Oxo-5-methylthiopentanoic acid + L-Amino acid <=> Homomethionine + 2-Oxo acid (R08622, EC 2.6.1.-). Catalysed by branched-chain amino acid aminotransferase: Desmer_1477, Desmer_2798.
- D-Glycerate <=> 2-Phospho-D-glycerate. D-Glycerate + ATP <=> 2-Phospho-D-glycerate + ADP (R08572, EC 2.7.1.165). Catalysed by glycerate 2-kinase: Desmer_2729.
- 2-Phospho-D-glycerate <=> Phosphoenolpyruvate. 2-Phospho-D-glycerate <=> Phosphoenolpyruvate + H2O (R00658, EC 4.2.1.11). Catalysed by enolase 1/2/3: Desmer_4496.
- 2-Phospho-D-glycerate <=> 3-Phospho-D-glycerate (R01518, EC 5.4.2.12). Catalysed by 2,3-bisphosphoglycerate-independent phosphoglycerate mutase: Desmer_4497.
- Ammonia <=> Carbamoyl phosphate. ATP + Ammonia + HCO3- <=> ADP + Carbamoyl phosphate + H2O (R00150, EC 2.7.2.2). Catalysed by carbamate kinase: Desmer_1300.
- Ammonia <=> L-Glutamine. L-Glutamine + H2O <=> L-Glutamate + Ammonia (R00256, EC 6.3.5.5). Catalysed by carbamoyl-phosphate synthase large subunit: Desmer_0291, Desmer_3811; carbamoyl-phosphate synthase small subunit: Desmer_0290, Desmer_3812.
- L-Proline <=> (S)-1-Pyrroline-5-carboxylate. L-Proline + NAD+ <=> (S)-1-Pyrroline-5-carboxylate + NADH + H+ (R01248, EC 1.5.1.2). Catalysed by pyrroline-5-carboxylate reductase: Desmer_2791.
- L-Proline <=> (S)-1-Pyrroline-5-carboxylate. L-Proline + NADP+ <=> (S)-1-Pyrroline-5-carboxylate + NADPH + H+ (R01251, EC 1.5.1.2). Catalysed by pyrroline-5-carboxylate reductase: Desmer_2791.
- ATP + Glycerol <=> ADP + sn-Glycerol 3-phosphate (R00847, EC 2.7.1.30). Catalysed by glycerol kinase: Desmer_4500.
- ADP <=> ATP. ATP + H2O <=> ADP + Orthophosphate (R00086, EC 3.6.1.15). Catalysed by nucleoside-triphosphatase: Desmer_1871.
- CDP-diacylglycerol <=> Phosphatidylserine. CDP-diacylglycerol + L-Serine <=> CMP + Phosphatidylserine (R01800, EC 2.7.8.8). Catalysed by CDP-diacylglycerol---serine O-phosphatidyltransferase: Desmer_2395, Desmer_2650.
- Phosphatidylserine <=> Phosphatidylethanolamine. Phosphatidylserine <=> Phosphatidylethanolamine + CO2 (R02055, EC 4.1.1.65). Catalysed by phosphatidylserine decarboxylase: Desmer_3560.
- Phosphatidate <=> CDP-diacylglycerol. CTP + Phosphatidate <=> Diphosphate + CDP-diacylglycerol (R01799, EC 2.7.7.41). Catalysed by phosphatidate cytidylyltransferase: Desmer_2391, Desmer_3686.
- Phosphatidate <=> 1-Acyl-sn-glycerol 3-phosphate. Phosphatidate + CoA <=> 1-Acyl-sn-glycerol 3-phosphate + Acyl-CoA (R02241, EC 2.3.1.51). Catalysed by 1-acyl-sn-glycerol-3-phosphate acyltransferase: Desmer_0656, Desmer_1119, Desmer_2387, Desmer_3216.
- Phosphatidylcholine <=> 1,2-Diacyl-sn-glycerol. Phosphatidylcholine + H2O <=> 1,2-Diacyl-sn-glycerol + Choline phosphate (R01312, EC 3.1.4.3). Catalysed by phospholipase C: Desmer_2498.
- 1,2-Diacyl-sn-glycerol <=> Phosphatidate. ATP + 1,2-Diacyl-sn-glycerol <=> ADP + Phosphatidate (R02240, EC 2.7.1.107). Catalysed by diacylglycerol kinase (ATP): Desmer_3990.
- Phosphatidylethanolamine <=> 1,2-Diacyl-sn-glycerol. Phosphatidylethanolamine + H2O <=> 1,2-Diacyl-sn-glycerol + Ethanolamine phosphate (R02052, EC 3.1.4.3). Catalysed by phospholipase C: Desmer_2498.
- Phosphatidylethanolamine <=> Phosphatidyl-N-methylethanolamine. S-Adenosyl-L-methionine + Phosphatidylethanolamine <=> S-Adenosyl-L-homocysteine + Phosphatidyl-N-methylethanolamine (R02056, EC 2.1.1.17). Catalysed by phosphatidylethanolamine/phosphatidyl-N-methylethanolamine N-methyltransferase: Desmer_1875.
- Phosphatidyl-N-methylethanolamine <=> Phosphatidyl-N-dimethylethanolamine. S-Adenosyl-L-methionine + Phosphatidyl-N-methylethanolamine <=> S-Adenosyl-L-homocysteine + Phosphatidyl-N-dimethylethanolamine (R03424, EC 2.1.1.71). Catalysed by phosphatidylethanolamine/phosphatidyl-N-methylethanolamine N-methyltransferase: Desmer_1875.
- Phosphatidyl-N-dimethylethanolamine <=> Phosphatidylcholine. S-Adenosyl-L-methionine + Phosphatidyl-N-dimethylethanolamine <=> S-Adenosyl-L-homocysteine + Phosphatidylcholine (R01320, EC 2.1.1.71). Catalysed by phosphatidylethanolamine/phosphatidyl-N-methylethanolamine N-methyltransferase: Desmer_1875.
- ADP <=> ATP. ATP + NDP <=> ADP + Nucleoside triphosphate (R00331, EC 2.7.4.6). Catalysed by nucleoside-diphosphate kinase: Desmer_0076.
- L-Glutamate 5-semialdehyde <=> L-Glutamyl 5-phosphate. L-Glutamate 5-semialdehyde + Orthophosphate + NADP+ <=> L-Glutamyl 5-phosphate + NADPH + H+ (R03313, EC 1.2.1.41). Catalysed by glutamate-5-semialdehyde dehydrogenase: Desmer_2789.
- N-Acetyl-L-glutamate 5-semialdehyde <=> N-Acetyl-L-glutamate 5-phosphate. N-Acetyl-L-glutamate 5-semialdehyde + Orthophosphate + NADP+ <=> N-Acetyl-L-glutamate 5-phosphate + NADPH + H+ (R03443, EC 1.2.1.38). Catalysed by N-acetyl-gamma-glutamyl-phosphate reductase: Desmer_0286.
- S-Adenosylmethioninamine + Putrescine <=> Spermidine. S-Adenosylmethioninamine + Putrescine <=> 5'-Methylthioadenosine + Spermidine (R01920, EC 2.5.1.16). Catalysed by spermidine synthase: Desmer_0135.
- sn-Glycerol 3-phosphate <=> Glycerone phosphate. sn-Glycerol 3-phosphate + NAD+ <=> Glycerone phosphate + NADH + H+ (R00842, EC 1.1.1.94). Catalysed by glycerol-3-phosphate dehydrogenase (NAD(P)+): Desmer_1126.
- sn-Glycerol 3-phosphate <=> Glycerone phosphate. sn-Glycerol 3-phosphate + NADP+ <=> Glycerone phosphate + NADPH + H+ (R00844, EC 1.1.1.94). Catalysed by glycerol-3-phosphate dehydrogenase (NAD(P)+): Desmer_1126.
- sn-Glycerol 3-phosphate <=> Glycerone phosphate. sn-Glycerol 3-phosphate + FAD <=> Glycerone phosphate + FADH2 (R00848, EC 1.1.5.3). Catalysed by glycerol-3-phosphate dehydrogenase: Desmer_4504; glycerol-3-phosphate dehydrogenase subunit B: Desmer_4503; glycerol-3-phosphate dehydrogenase subunit C: Desmer_4502.
- sn-Glycerol 3-phosphate <=> 1-Acyl-sn-glycerol 3-phosphate. Acyl phosphate + sn-Glycerol 3-phosphate <=> 1-Acyl-sn-glycerol 3-phosphate + Orthophosphate (R12241, EC 2.3.1.275). Catalysed by acyl phosphate:glycerol-3-phosphate acyltransferase: Desmer_1125.
- D-Ribulose 5-phosphate <=> D-Xylulose 5-phosphate (R01529, EC 5.1.3.1). Catalysed by ribulose-phosphate 3-epimerase: Desmer_3768.
- 2-Polyprenyl-6-methoxy-1,4-benzoquinone <=> 2-Polyprenyl-3-methyl-6-methoxy-1,4-benzoquinone. 2-Polyprenyl-6-methoxy-1,4-benzoquinone + S-Adenosyl-L-methionine <=> 2-Polyprenyl-3-methyl-6-methoxy-1,4-benzoquinone + S-Adenosyl-L-homocysteine (R08774). Catalysed by demethylmenaquinone methyltransferase / 2-methoxy-6-polyprenyl-1,4-benzoquinol methylase: Desmer_2694.
- D-Fructose 6-phosphate <=> D-Fructose 1,6-bisphosphate. ATP + D-Fructose 6-phosphate <=> ADP + D-Fructose 1,6-bisphosphate (R00756, EC 2.7.1.11). Catalysed by 6-phosphofructokinase 1: Desmer_2622; ATP-dependent phosphofructokinase / diphosphate-dependent phosphofructokinase: Desmer_0760.
- D-Fructose 1,6-bisphosphate <=> Glycerone phosphate + D-Glyceraldehyde 3-phosphate (R01068, EC 4.1.2.13). Catalysed by fructose-bisphosphate aldolase, class II: Desmer_4580.
- D-Glyceraldehyde 3-phosphate <=> Glycerone phosphate (R01015, EC 5.3.1.1). Catalysed by triosephosphate isomerase (TIM): Desmer_4498.
- D-Glyceraldehyde 3-phosphate <=> 3-Phospho-D-glyceroyl phosphate. D-Glyceraldehyde 3-phosphate + Orthophosphate + NAD+ <=> 3-Phospho-D-glyceroyl phosphate + NADH + H+ (R01061, EC 1.2.1.12). Catalysed by glyceraldehyde 3-phosphate dehydrogenase (phosphorylating): Desmer_2065, Desmer_2484.
- D-Glyceraldehyde 3-phosphate + D-Fructose 6-phosphate <=> D-Erythrose 4-phosphate + D-Xylulose 5-phosphate. D-Fructose 6-phosphate + D-Glyceraldehyde 3-phosphate <=> D-Erythrose 4-phosphate + D-Xylulose 5-phosphate (R01067, EC 2.2.1.1). Catalysed by transketolase: Desmer_4529, Desmer_4530.
- D-Glyceraldehyde 3-phosphate + Sedoheptulose 7-phosphate <=> D-Xylulose 5-phosphate + D-Ribose 5-phosphate. Sedoheptulose 7-phosphate + D-Glyceraldehyde 3-phosphate <=> D-Ribose 5-phosphate + D-Xylulose 5-phosphate (R01641, EC 2.2.1.1). Catalysed by transketolase: Desmer_4529, Desmer_4530.
- D-Ribose 5-phosphate <=> 5-Phospho-alpha-D-ribose 1-diphosphate. ATP + D-Ribose 5-phosphate <=> AMP + 5-Phospho-alpha-D-ribose 1-diphosphate (R01049, EC 2.7.6.1). Catalysed by ribose-phosphate pyrophosphokinase: Desmer_0056.
- D-Ribose 5-phosphate <=> D-Ribulose 5-phosphate (R01056, EC 5.3.1.6). Catalysed by ribose 5-phosphate isomerase B: Desmer_4570.
- D-Glyceraldehyde 3-phosphate + Sedoheptulose 7-phosphate <=> D-Erythrose 4-phosphate + D-Fructose 6-phosphate. Sedoheptulose 7-phosphate + D-Glyceraldehyde 3-phosphate <=> D-Erythrose 4-phosphate + D-Fructose 6-phosphate (R08575, EC 2.2.1.2). Catalysed by transaldolase: Desmer_4579.
- D-Fructose 6-phosphate <=> D-Fructose 1,6-bisphosphate. D-Fructose 1,6-bisphosphate + H2O <=> D-Fructose 6-phosphate + Orthophosphate (R00762, EC 3.1.3.11). Catalysed by fructose-1,6-bisphosphatase II: Desmer_4578.
- D-Fructose 6-phosphate <=> D-Fructose 1,6-bisphosphate. Diphosphate + D-Fructose 6-phosphate <=> Orthophosphate + D-Fructose 1,6-bisphosphate (R00764, EC 2.7.1.90). Catalysed by ATP-dependent phosphofructokinase / diphosphate-dependent phosphofructokinase: Desmer_0760.
- D-Mannose 1-phosphate <=> NDP-D-mannose (R11429). Catalysed by NDP-mannose synthase: Desmer_0333.
- L-2-Aminoadipate <=> 2-Oxoadipate. L-2-Aminoadipate + 2-Oxoglutarate <=> 2-Oxoadipate + L-Glutamate (R01939, EC 2.6.1.39). Catalysed by 2-aminoadipate transaminase: Desmer_3638.
- 2-Oxoadipate <=> Glutaryl-CoA. 2-Oxoadipate + CoA + NAD+ <=> Glutaryl-CoA + CO2 + NADH + H+ (R01933, EC 1.2.1.-). Catalysed by dihydrolipoyl dehydrogenase: Desmer_1926, Desmer_3859.
- Indole <=> L-Tryptophan. L-Serine + Indole <=> L-Tryptophan + H2O (R00674, EC 4.2.1.20). Catalysed by tryptophan synthase alpha chain: Desmer_0666; tryptophan synthase beta chain: Desmer_0665, Desmer_0968.
- S-Adenosyl-L-methionine <=> S-Adenosylmethioninamine. S-Adenosyl-L-methionine + H+ <=> S-Adenosylmethioninamine + CO2 (R00178, EC 4.1.1.50). Catalysed by S-adenosylmethionine decarboxylase: Desmer_0017, Desmer_1195.
- L-Arginine <=> Urea + L-Ornithine. L-Arginine + H2O <=> L-Ornithine + Urea (R00551, EC 3.5.3.1). Catalysed by arginase: Desmer_0282.
- L-Arginine <=> L-Citrulline. L-Arginine + H2O <=> L-Citrulline + Ammonia (R00552, EC 3.5.3.6). Catalysed by arginine deiminase: Desmer_3148.
- L-Arginine <=> Agmatine. L-Arginine <=> Agmatine + CO2 (R00566, EC 4.1.1.19). Catalysed by arginine decarboxylase: Desmer_0030, Desmer_0134.
- Agmatine <=> N-Carbamoylputrescine. Agmatine + H2O <=> N-Carbamoylputrescine + Ammonia (R01416, EC 3.5.3.12). Catalysed by agmatine deiminase: Desmer_3124.
- Agmatine <=> N1-[(S)-3-amino-3-carboxypropyl]agmatine. N1-[(S)-3-amino-3-carboxypropyl]agmatine + NADP+ + H2O <=> Agmatine + L-Aspartate 4-semialdehyde + NADPH + H+ (R13291, EC 1.5.1.55). Catalysed by carboxyaminopropylagmatine dehydrogenase: Desmer_2062.
- N1-[(S)-3-amino-3-carboxypropyl]agmatine <=> N1-(3-Aminopropyl)agmatine. N1-[(S)-3-amino-3-carboxypropyl]agmatine <=> N1-(3-Aminopropyl)agmatine + CO2 (R13284, EC 4.1.1.127). Catalysed by carboxyaminopropylagmatine decarboxylase: Desmer_2063.
- Prephenate <=> 3-(4-Hydroxyphenyl)pyruvate. Prephenate + NAD+ <=> 3-(4-Hydroxyphenyl)pyruvate + CO2 + NADH + H+ (R01728, EC 1.3.1.12). Catalysed by prephenate dehydrogenase: Desmer_1109.
- Isocitrate <=> Oxalosuccinate. Isocitrate + NADP+ <=> Oxalosuccinate + NADPH + H+ (R01899, EC 1.1.1.42). Catalysed by isocitrate dehydrogenase: Desmer_1498.
- Oxalosuccinate <=> 2-Oxoglutarate. Oxalosuccinate <=> 2-Oxoglutarate + CO2 (R00268, EC 1.1.1.42). Catalysed by isocitrate dehydrogenase: Desmer_1498.
- (S)-Malate <=> Fumarate. (S)-Malate <=> Fumarate + H2O (R01082, EC 4.2.1.2). Catalysed by fumarate hydratase subunit alpha: Desmer_4247; fumarate hydratase subunit beta: Desmer_4246.
- D-Glucose 1-phosphate <=> alpha-D-Glucose 6-phosphate (R00959, EC 5.4.2.2). Catalysed by phosphoglucomutase: Desmer_2553.
- alpha-D-Glucose 6-phosphate <=> beta-D-Glucose 6-phosphate (R02739, EC 5.3.1.9). Catalysed by glucose-6-phosphate isomerase: Desmer_2621.
- alpha-D-Glucose 6-phosphate <=> beta-D-Fructose 6-phosphate (R02740, EC 5.3.1.9). Catalysed by glucose-6-phosphate isomerase: Desmer_2621.
- alpha-D-Glucose 6-phosphate <=> D-Fructose 6-phosphate (R13199, EC 5.3.1.9). Catalysed by glucose-6-phosphate isomerase: Desmer_2621.
- D-Glucose 1-phosphate <=> D-Glucose 6-phosphate (R08639, EC 5.4.2.2). Catalysed by phosphoglucomutase: Desmer_2553.
- D-Glucose 6-phosphate <=> D-Fructose 6-phosphate (R00771, EC 5.3.1.9). Catalysed by glucose-6-phosphate isomerase: Desmer_2621.
- L-Homoserine <=> O-Succinyl-L-homoserine. Succinyl-CoA + L-Homoserine <=> CoA + O-Succinyl-L-homoserine (R01777, EC 2.3.1.46). Catalysed by homoserine O-succinyltransferase/O-acetyltransferase: Desmer_0457.
- Succinate <=> Succinyl-CoA. ATP + Succinate + CoA <=> ADP + Orthophosphate + Succinyl-CoA (R00405, EC 6.2.1.5). Catalysed by succinyl-CoA synthetase alpha subunit: Desmer_0196, Desmer_0854; succinyl-CoA synthetase beta subunit: Desmer_0194, Desmer_0853.
- Succinate <=> Fumarate. Quinone + Succinate <=> Hydroquinone + Fumarate (R02164, EC 1.3.5.1). Catalysed by succinate dehydrogenase flavoprotein subunit: Desmer_1634; succinate dehydrogenase iron-sulfur subunit: Desmer_1635; succinate dehydrogenase cytochrome b subunit: Desmer_1633.
- L-Threonine <=> Glycine. L-Threonine <=> Glycine + Acetaldehyde (R00751, EC 4.1.2.48). Catalysed by threonine aldolase: Desmer_1416, Desmer_2069.
- L-Threonine <=> 2-Oxobutanoate. L-Threonine <=> 2-Oxobutanoate + Ammonia (R00996, EC 4.3.1.19). Catalysed by threonine dehydratase: Desmer_0671.
- Aminofructose 6-phosphate <=> Iminoerythrose 4-phosphate. Aminofructose 6-phosphate + D-Ribose 5-phosphate <=> Iminoerythrose 4-phosphate + Sedoheptulose 7-phosphate (R06590, EC 2.2.1.1). Catalysed by transketolase: Desmer_4529, Desmer_4530.
- AMP <=> ADP. ATP + AMP <=> 2 ADP (R00127, EC 2.7.4.3). Catalysed by adenylate kinase: Desmer_0267.
- IMP <=> 1-(5'-Phosphoribosyl)-5-formamido-4-imidazolecarboxamide. IMP + H2O <=> 1-(5'-Phosphoribosyl)-5-formamido-4-imidazolecarboxamide (R01127, EC 3.5.4.10). Catalysed by phosphoribosylaminoimidazolecarboxamide formyltransferase / IMP cyclohydrolase: Desmer_0740.
- IMP <=> Xanthosine 5'-phosphate. IMP + NAD+ + H2O <=> Xanthosine 5'-phosphate + NADH + H+ (R01130, EC 1.1.1.205). Catalysed by IMP dehydrogenase: Desmer_2731.
- Xanthosine 5'-phosphate <=> Xanthine. Xanthosine 5'-phosphate + Diphosphate <=> Xanthine + 5-Phospho-alpha-D-ribose 1-diphosphate (R02142, EC 2.4.2.22, 2.4.2.8). Catalysed by hypoxanthine phosphoribosyltransferase: Desmer_0730; xanthine phosphoribosyltransferase: Desmer_1497.
- Xanthosine 5'-phosphate <=> Xanthosine. Xanthosine 5'-phosphate + H2O <=> Xanthosine + Orthophosphate (R02719, EC 3.1.3.5). Catalysed by 5'/3'-nucleotidase: Desmer_2601.
- Xanthosine <=> Xanthine. Xanthosine + Orthophosphate <=> Xanthine + alpha-D-Ribose 1-phosphate (R02297, EC 2.4.2.1). Catalysed by purine-nucleoside phosphorylase: Desmer_1050.
- Sulfate <=> Adenylyl sulfate. ATP + Sulfate <=> Diphosphate + Adenylyl sulfate (R00529, EC 2.7.7.4). Catalysed by sulfate adenylyltransferase: Desmer_1685.
- L-Asparagine <=> L-Aspartate. ATP + L-Aspartate + L-Glutamine + H2O <=> AMP + Diphosphate + L-Asparagine + L-Glutamate (R00578, EC 6.3.5.4). Catalysed by asparagine synthase (glutamine-hydrolysing): Desmer_1448.
- Ethanol <=> Acetaldehyde. Ethanol + NAD+ <=> Acetaldehyde + NADH + H+ (R00754, EC 1.1.1.1). Catalysed by S-(hydroxymethyl)glutathione dehydrogenase / alcohol dehydrogenase: Desmer_1335; alcohol dehydrogenase: Desmer_1187, Desmer_2450.
- 5-Phosphoribosylamine <=> 5-Phospho-alpha-D-ribose 1-diphosphate. 5-Phosphoribosylamine + Diphosphate + L-Glutamate <=> L-Glutamine + 5-Phospho-alpha-D-ribose 1-diphosphate + H2O (R01072, EC 2.4.2.14). Catalysed by amidophosphoribosyltransferase: Desmer_0737.
- L-Leucine <=> 4-Methyl-2-oxopentanoate. L-Leucine + 2-Oxoglutarate <=> 4-Methyl-2-oxopentanoate + L-Glutamate (R01090, EC 2.6.1.42). Catalysed by branched-chain amino acid aminotransferase: Desmer_1477, Desmer_2798.
- Butanoyl-CoA <=> Crotonoyl-CoA. Butanoyl-CoA + FAD <=> FADH2 + Crotonoyl-CoA (R01175, EC 1.3.8.1, 1.3.8.7). Catalysed by butyryl-CoA dehydrogenase: Desmer_1796, Desmer_3026; acyl-CoA dehydrogenase: Desmer_0845, Desmer_4357.
- Apo-[acyl-carrier protein] <=> Acyl-carrier protein. CoA + Apo-[acyl-carrier protein] <=> Adenosine 3',5'-bisphosphate + Acyl-carrier protein (R01625, EC 2.7.8.7). Catalysed by holo-[acyl-carrier protein] synthase: Desmer_0616.
- N-Acetylornithine <=> N-Acetyl-L-glutamate 5-semialdehyde. N-Acetylornithine + 2-Oxoglutarate <=> N-Acetyl-L-glutamate 5-semialdehyde + L-Glutamate (R02283, EC 2.6.1.11). Catalysed by acetylornithine/N-succinyldiaminopimelate aminotransferase: Desmer_0289.
- (S)-3-Hydroxybutanoyl-CoA <=> Crotonoyl-CoA. (S)-3-Hydroxybutanoyl-CoA <=> Crotonoyl-CoA + H2O (R03026, EC 4.2.1.150). Catalysed by short-chain-enoyl-CoA hydratase: Desmer_0869, Desmer_1719, Desmer_2099, Desmer_3027.
- (S)-2-Methylbutanoyl-CoA <=> 2-Methylbut-2-enoyl-CoA. (S)-2-Methylbutanoyl-CoA + Acceptor <=> 2-Methylbut-2-enoyl-CoA + Reduced acceptor (R03172, EC 1.3.8.1, 1.3.8.7). Catalysed by butyryl-CoA dehydrogenase: Desmer_1796, Desmer_3026; acyl-CoA dehydrogenase: Desmer_0845, Desmer_4357.
- 5-Phosphoribosylamine <=> 5'-Phosphoribosylglycinamide. ATP + 5-Phosphoribosylamine + Glycine <=> ADP + Orthophosphate + 5'-Phosphoribosylglycinamide (R04144, EC 6.3.4.13). Catalysed by phosphoribosylamine---glycine ligase: Desmer_0741.
- 5'-Phosphoribosylglycinamide <=> 5'-Phosphoribosyl-N-formylglycinamide. 10-Formyltetrahydrofolate + 5'-Phosphoribosylglycinamide <=> Tetrahydrofolate + 5'-Phosphoribosyl-N-formylglycinamide (R04325, EC 2.1.2.2). Catalysed by phosphoribosylglycinamide formyltransferase 1: Desmer_0739.
- 5'-Phosphoribosyl-N-formylglycinamide <=> 2-(Formamido)-N1-(5'-phosphoribosyl)acetamidine. ATP + 5'-Phosphoribosyl-N-formylglycinamide + L-Glutamine + H2O <=> ADP + Orthophosphate + 2-(Formamido)-N1-(5'-phosphoribosyl)acetamidine + L-Glutamate (R04463, EC 6.3.5.3). Catalysed by phosphoribosylformylglycinamidine synthase: Desmer_2147.
- 2-(Formamido)-N1-(5'-phosphoribosyl)acetamidine <=> Aminoimidazole ribotide. ATP + 2-(Formamido)-N1-(5'-phosphoribosyl)acetamidine <=> ADP + Orthophosphate + Aminoimidazole ribotide (R04208, EC 6.3.3.1). Catalysed by phosphoribosylformylglycinamidine cyclo-ligase: Desmer_0738.
- 5-Carboxyamino-1-(5-phospho-D-ribosyl)imidazole <=> 1-(5-Phospho-D-ribosyl)-5-amino-4-imidazolecarboxylate (R07405, EC 5.4.99.18). Catalysed by 5-(carboxyamino)imidazole ribonucleotide mutase: Desmer_0734.
- 1-(5-Phospho-D-ribosyl)-5-amino-4-imidazolecarboxylate <=> 1-(5'-Phosphoribosyl)-5-amino-4-(N-succinocarboxamide)-imidazole. ATP + 1-(5-Phospho-D-ribosyl)-5-amino-4-imidazolecarboxylate + L-Aspartate <=> ADP + Orthophosphate + 1-(5'-Phosphoribosyl)-5-amino-4-(N-succinocarboxamide)-imidazole (R04591, EC 6.3.2.6). Catalysed by phosphoribosylaminoimidazole-succinocarboxamide synthase: Desmer_0736.
- 1-(5'-Phosphoribosyl)-5-amino-4-(N-succinocarboxamide)-imidazole <=> 1-(5'-Phosphoribosyl)-5-amino-4-imidazolecarboxamide. 1-(5'-Phosphoribosyl)-5-amino-4-(N-succinocarboxamide)-imidazole <=> Fumarate + 1-(5'-Phosphoribosyl)-5-amino-4-imidazolecarboxamide (R04559, EC 4.3.2.2). Catalysed by adenylosuccinate lyase: Desmer_0735, Desmer_4629.
- 1-(5'-Phosphoribosyl)-5-amino-4-imidazolecarboxamide <=> 1-(5'-Phosphoribosyl)-5-formamido-4-imidazolecarboxamide. 10-Formyltetrahydrofolate + 1-(5'-Phosphoribosyl)-5-amino-4-imidazolecarboxamide <=> Tetrahydrofolate + 1-(5'-Phosphoribosyl)-5-formamido-4-imidazolecarboxamide (R04560, EC 2.1.2.3). Catalysed by phosphoribosylaminoimidazolecarboxamide formyltransferase / IMP cyclohydrolase: Desmer_0740.
- 2-Octaprenyl-6-methoxy-1,4-benzoquinone <=> 2-Octaprenyl-3-methyl-6-methoxy-1,4-benzoquinone. 2-Octaprenyl-6-methoxy-1,4-benzoquinone + S-Adenosyl-L-methionine <=> 2-Octaprenyl-3-methyl-6-methoxy-1,4-benzoquinone + S-Adenosyl-L-homocysteine (R04990). Catalysed by demethylmenaquinone methyltransferase / 2-methoxy-6-polyprenyl-1,4-benzoquinol methylase: Desmer_2694.
- UDP-glucose <=> D-Glucose 1-phosphate. UTP + D-Glucose 1-phosphate <=> Diphosphate + UDP-glucose (R00289, EC 2.7.7.9). Catalysed by UTP--glucose-1-phosphate uridylyltransferase: Desmer_4344.
- UDP-glucose <=> Amylose. UDP-glucose + Amylose <=> UDP + Amylose (R00292, EC 2.4.1.11). Catalysed by glycogen synthase: Desmer_0331.
- Enzyme N6-(dihydrolipoyl)lysine + NAD+ <=> Enzyme N6-(lipoyl)lysine + NADH + H+ (R07618, EC 1.8.1.4). Catalysed by dihydrolipoyl dehydrogenase: Desmer_1926, Desmer_3859.

## Other genes on the map
- Desmer_3978: pyruvate phosphate dikinase [K01006; EC 2.7.9.1]
- Desmer_3749: phosphate:acyl-(acyl carrier protein) acyltransferase [K03621; EC 2.3.1.274]
- Desmer_3123: N-carbamoylputrescine amidase [K12251; EC 3.5.1.53]
- Desmer_4599: hypothetical protein [K28013; EC 4.3.1.12]

## Modules complete in this genome
- Lysine biosynthesis, DAP aminotransferase pathway, aspartate => lysine (M00527)
- Valine/isoleucine biosynthesis, pyruvate => valine / 2-oxobutanoate => isoleucine (M00019)
- Cysteine biosynthesis, serine => cysteine (M00021)
- Tryptophan biosynthesis, chorismate => tryptophan (M00023)
- Histidine biosynthesis, PRPP => histidine (M00026)
- Pantothenate biosynthesis, valine/L-aspartate => pantothenate (M00119)
- Threonine biosynthesis, aspartate => homoserine => threonine (M00018)
- Leucine biosynthesis, 2-oxoisovalerate => 2-oxoisocaproate (M00432)
- Heme biosynthesis, archaea, siroheme => heme (M00847)
- dTDP-L-Rha biosynthesis, Glc-1P => dTDP-L-Rha (M00793)

## Related pathways
- Glycolysis / Gluconeogenesis; Citrate cycle (TCA cycle); Pentose phosphate pathway; Mycolic acid biosynthesis; Ubiquinone and other terpenoid-quinone biosynthesis; Arginine biosynthesis; Purine metabolism; Alanine, aspartate and glutamate metabolism; Glycine, serine and threonine metabolism; Monobactam biosynthesis; Cysteine and methionine metabolism; Valine, leucine and isoleucine degradation; Valine, leucine and isoleucine biosynthesis; Lysine biosynthesis; Carbapenem biosynthesis; Histidine metabolism; Tryptophan metabolism; Phenylalanine, tyrosine and tryptophan biosynthesis; Novobiocin biosynthesis; Starch and sucrose metabolism; Streptomycin biosynthesis; Polyketide sugar unit biosynthesis; Acarbose and validamycin biosynthesis; Glycerophospholipid metabolism; alpha-Linolenic acid metabolism; Glyoxylate and dicarboxylate metabolism; Butanoate metabolism; Riboflavin metabolism; Pantothenate and CoA biosynthesis; Porphyrin metabolism; Terpenoid backbone biosynthesis; Biosynthesis of vancomycin group antibiotics
